1441379.3 (emmamglass/Bacterial_Pathogens_GENRE_Database): Glutathione metabolism
Organism: Mycoplasmoides pneumoniae M29
4 reactions and 2 genes.
The model file names no subsystems; reactions are grouped by the subsystem or pathway that their identifiers have in BiGG, VMH, KEGG or MetaCyc, so a group may be only a fragment of its pathway.
Gene identifiers with a prefix, such as mpn:MPN572, appear to be sequence matches in KEGG and can belong to other species.

reaction | equation | compartment | EC | gene rule | PMID
Cytosol Aminopeptidase | R-S-Cysteinylglycine + H2O <-> R-S-Alanine + Glycine | cytosol | 3.4.11.1, 3.4.11.2, 3.4.11.23 | mpn:MPN572 | -
L-cysteinylglycine dipeptidase | Cys-Gly + H2O <-> L-Cysteine + Glycine | cytosol | 3.4.11.1, 3.4.11.2, 3.4.11.23 | mpn:MPN572 | -
Glutathione Reductase (Nadph) | Oxidized glutathione + NADPH + H+ <-> NADP + 2 GSH | cytosol | 1.6.4.2, 1.8.1.7 | cat:CA2559_02575 | -
Rxnqt-4143.V | H2O + GSH <-> L-Glutamate + Cys-Gly | cytosol | 2.3.2.2, 3.4.19.13 | - | -

Genes: mpn:MPN572, cat:CA2559_02575